KB1 (AGStecher/OMM12-Resource): isoprene biosynthesis II (engineered)
Organism: Enterococcus faecalis
11 reactions and 6 genes.

- 2 Acetyl-CoA <-> CoA + Acetoacetyl-CoA in the cytosol. Acetyl-CoA:acetyl-CoA C-acetyltransferase (EC 2.3.1.16, 2.3.1.9), encoded by QQR12065_1.
- H2O + Acetyl-CoA + Acetoacetyl-CoA -> H+ + CoA + HMG-CoA in the cytosol. acetyl-CoA:acetoacetyl-CoA C-acetyltransferase (thioester-hydrolysing, carboxymethyl-forming) (EC 2.3.3.10, 4.1.3.5), encoded by QQR12064_1.
- 2 H+ + 2 NADPH + HMG-CoA -> 2 NADP + CoA + Mevalonic acid in the cytosol. (R)-Mevalonate:NADP+ oxidoreductase (CoA acylating) (EC 1.1.1.34), encoded by QQR12065_1.
- ATP + Mevalonic acid -> H+ + ADP + 5-phosphomevalonate in the cytosol. ATP:(R)-mevalonate 5-phosphotransferase (EC 2.7.1.36), encoded by QQR11617_1.
- H+ + ATP + 5-phosphomevalonate <-> ADP + 5-diphosphomevalonate in the cytosol. ATP:(R)-5-phosphomevalonate phosphotransferase (EC 2.7.4.2), encoded by QQR11615_1.
- ATP + 5-diphosphomevalonate -> Phosphate + CO2 + ADP + Isopentenyldiphosphate in the cytosol. ATP:(R)-5-diphosphomevalonate carboxy-lyase (adding ATP; isopentenyl-diphosphate-forming) (EC 4.1.1.33), encoded by QQR11616_1.
- Isopentenyldiphosphate <-> DMAPP in the cytosol. Isopentenyl-diphosphate delta3-delta2-isomerase (EC 5.3.3.2), encoded by QQR11614_1.
- DMAPP -> PPi + H+ + Isoprene in the cytosol. dimethylallyl-diphosphate diphosphate-lyase (isoprene-forming) (EC 4.2.3.27), no gene assigned.
- DMAP <-> Phosphate + Isoprene in the cytosol. Isoprene synthase (EC 4.2.3.27), no gene assigned.
- Acetyl-CoA + Butyryl-CoA <-> CoA + 3-Oxohexanoyl-CoA in the cytosol. butanoyl-CoA:acetyl-CoA C-butanoyltransferase (EC 2.3.1.9, 2.3.1.16), encoded by QQR12065_1.
- Isopentenyl phosphate <-> DMAP in the cytosol. Isopentenyl phosphate isomerase (EC 5.3.3.2), encoded by QQR11614_1.